A KEGG organism pathway
Organism: Azotobacter vinelandii CA (Prokaryotes > Bacteria > other Gammaproteobacteria > Azotobacter)
Projected from a reference pathway through KEGG orthologs, so not all of it need apply to this organism.

Reactions:
  N6-Hydroxy-L-lysine => N6-Acetyl-N6-hydroxy-L-lysine. Acetyl-CoA + N6-Hydroxy-L-lysine <=> CoA + N6-Acetyl-N6-hydroxy-L-lysine (R03168, EC 2.3.1.102). Catalysed by acetyl CoA:N6-hydroxylysine acetyl transferase: AvCA_25460.
  Links L-Aspartate 4-semialdehyde and L-2,4-Diaminobutanoate. L-Glutamate + L-Aspartate 4-semialdehyde <=> 2-Oxoglutarate + L-2,4-Diaminobutanoate (R06977, EC 2.6.1.76). Catalysed by diaminobutyrate-2-oxoglutarate transaminase: AvCA_25640.

Other genes on the map:
  AvCA_09310: siderophore biosynthesis protein, IucA/IucC family [K28704; EC 6.3.2.-]
  AvCA_09300: diaminopimelate decarboxylase [K28705; EC 4.1.1.-]

This pathway is Biosynthesis of various siderophores - Azotobacter vinelandii CA.
KEGG pathway avl00975
Class: Metabolism > Biosynthesis of other secondary metabolites
